Pyrimidine metabolism - Weissella tructae W-1
KEGG pathway wtr00240
Organism: Weissella tructae W-1 (Prokaryotes > Bacteria > Bacilli > Weissella)
The steps and any description are KEGG's general ones. This genome's genes are matched to them by orthology.
Class: Metabolism > Nucleotide metabolism

[Pyrimidine deoxyribonucleotide biosynthesis, UDP => dTTP (module M00938, complete in this genome)]
1) UDP => dUDP. dUDP + Thioredoxin disulfide + H2O <=> Thioredoxin + UDP (R02018, EC 1.17.4.1). Catalysed by ribonucleoside-diphosphate reductase alpha chain: nrdE (KHQ32_01565); ribonucleoside-diphosphate reductase beta chain: nrdF (KHQ32_01570).
2) dUDP <=> dUTP. ATP + dUDP <=> ADP + dUTP (R02331, EC 2.7.4.6). Catalysed by nucleoside-diphosphate kinase: ndk (KHQ32_03455).
3) dUTP => dUMP. dUTP + H2O <=> dUMP + Diphosphate (R02100, EC 3.6.1.23). Catalysed by dUTP diphosphatase: KHQ32_05670.
4) dUMP => dTMP. dUMP + 5,10-Methylenetetrahydrofolate <=> Dihydrofolate + dTMP (R02101, EC 2.1.1.45). Catalysed by thymidylate synthase: KHQ32_01290.
5) dTMP => dTDP. ATP + dTMP <=> ADP + dTDP (R02094, EC 2.7.4.9). Catalysed by dTMP kinase: tmk (KHQ32_06150).
6) dTDP <=> dTTP. ATP + dTDP <=> ADP + dTTP (R02093, EC 2.7.4.6). Catalysed by nucleoside-diphosphate kinase: ndk.

[Pyrimidine ribonucleotide biosynthesis, UMP => UDP/UTP,CDP/CTP (module M00052, complete in this genome)]
1) UMP <=> UDP. ATP + UMP <=> ADP + UDP (R00158, EC 2.7.4.22). Catalysed by uridylate kinase: pyrH (KHQ32_04035).
2) UDP <=> UTP. ATP + UDP <=> ADP + UTP (R00156, EC 2.7.4.6). Catalysed by nucleoside-diphosphate kinase: ndk.
3) UTP => CTP. ATP + UTP + Ammonia <=> ADP + Orthophosphate + CTP (R00571, EC 6.3.4.2). Catalysed by CTP synthase: KHQ32_00400. Alternatively: ATP + UTP + L-Glutamine + H2O <=> ADP + Orthophosphate + CTP + L-Glutamate (R00573, EC 6.3.4.2). Catalysed by CTP synthase: KHQ32_00400.
4) CTP <=> CDP. ATP + CDP <=> ADP + CTP (R00570, EC 2.7.4.6). Catalysed by nucleoside-diphosphate kinase: ndk.

[Deoxyribonucleotide biosynthesis, ADP/GDP/CDP/UDP => dATP/dGTP/dCTP/dUTP (module M00053, complete in this genome)]
1) ADP => dADP. dADP + Thioredoxin disulfide + H2O <=> Thioredoxin + ADP (R02017, EC 1.17.4.1). Catalysed by ribonucleoside-diphosphate reductase alpha chain: nrdE; ribonucleoside-diphosphate reductase beta chain: nrdF.
2) dADP => dATP. ATP + dADP <=> ADP + dATP (R01137, EC 2.7.4.6). Catalysed by nucleoside-diphosphate kinase: ndk.
3) New starting compound: GDP => dGDP. dGDP + Thioredoxin disulfide + H2O <=> GDP + Thioredoxin (R02019, EC 1.17.4.1). Catalysed by ribonucleoside-diphosphate reductase alpha chain: nrdE; ribonucleoside-diphosphate reductase beta chain: nrdF.
4) dGDP => dGTP. ATP + dGDP <=> ADP + dGTP (R01857, EC 2.7.4.6). Catalysed by nucleoside-diphosphate kinase: ndk.
5) New starting compound: CDP => dCDP. dCDP + Thioredoxin disulfide + H2O <=> Thioredoxin + CDP (R02024, EC 1.17.4.1). Catalysed by ribonucleoside-diphosphate reductase alpha chain: nrdE; ribonucleoside-diphosphate reductase beta chain: nrdF.
6) dCDP <=> dCTP. ATP + dCDP <=> ADP + dCTP (R02326, EC 2.7.4.6). Catalysed by nucleoside-diphosphate kinase: ndk.
7) New starting compound: UDP => dUDP. Reaction R02018 (nrdE, nrdF), as in step 1 of module M00938.
8) dUDP <=> dUTP. Reaction R02331 (ndk), as in step 2 of module M00938.

[De novo pyrimidine biosynthesis, glutamine (+ PRPP) => UMP (module M00051, partly present)]
1) L-Glutamine => Carbamoyl phosphate. 2 ATP + L-Glutamine + HCO3- + H2O <=> 2 ADP + Orthophosphate + L-Glutamate + Carbamoyl phosphate (R00575, EC 6.3.5.5). Catalysed by carbamoyl-phosphate synthase large subunit: KHQ32_04850; carbamoyl-phosphate synthase small subunit: KHQ32_01195, KHQ32_04855.
2) Carbamoyl phosphate => N-Carbamoyl-L-aspartate. Carbamoyl phosphate + L-Aspartate <=> Orthophosphate + N-Carbamoyl-L-aspartate (R01397, EC 2.1.3.2). Catalysed by aspartate carbamoyltransferase catalytic subunit: KHQ32_01185.
3) N-Carbamoyl-L-aspartate <=> (S)-Dihydroorotate. (S)-Dihydroorotate + H2O <=> N-Carbamoyl-L-aspartate (R01993, EC 3.5.2.3). Catalysed by dihydroorotase: KHQ32_01190.
4) (S)-Dihydroorotate <=> Orotate. (S)-Dihydroorotate + Fumarate <=> Orotate + Succinate (R01867, EC 1.3.98.1). Catalysed by dihydroorotate dehydrogenase (fumarate): KHQ32_04645.
5) Orotate + 5-Phospho-alpha-D-ribose 1-diphosphate <=> Orotidine 5'-phosphate. Orotidine 5'-phosphate + Diphosphate <=> Orotate + 5-Phospho-alpha-D-ribose 1-diphosphate (R01870, EC 2.4.2.10). Catalysed by orotate phosphoribosyltransferase: KHQ32_01210.
6) Orotidine 5'-phosphate => UMP. Orotidine 5'-phosphate <=> UMP + CO2 (R00965, EC 4.1.1.23). Catalysed by orotidine-5'-phosphate decarboxylase: pyrF (KHQ32_01205).

[Further reactions]
Uracil => UMP. UMP + Diphosphate <=> Uracil + 5-Phospho-alpha-D-ribose 1-diphosphate (R00966, EC 2.4.2.9). Catalysed by uracil phosphoribosyltransferase: upp (KHQ32_06335); pyrimidine operon attenuation protein / uracil phosphoribosyltransferase: pyrR (KHQ32_04860).
UMP => Uridine. UMP + H2O <=> Uridine + Orthophosphate (R00963, EC 3.1.3.5). Catalysed by 5'-nucleotidase: KHQ32_02135.
Uridine => UMP. ATP + Uridine <=> ADP + UMP (R00964, EC 2.7.1.48). Catalysed by uridine kinase: udk (KHQ32_02735).
Uridine => UMP. UTP + Uridine <=> UDP + UMP (R00967). Catalysed by uridine kinase: udk.
Uridine => UMP. GTP + Uridine <=> GDP + UMP (R00968, EC 2.7.1.48). Catalysed by uridine kinase: udk.
Uridine => UMP. ITP + Uridine <=> IDP + UMP (R00970). Catalysed by uridine kinase: udk.
Uridine => UMP. dGTP + Uridine <=> dGDP + UMP (R01880). Catalysed by uridine kinase: udk.
Uridine => UMP. dTTP + Uridine <=> dTDP + UMP (R02097). Catalysed by uridine kinase: udk.
Uridine => UMP. dCTP + Uridine <=> dCDP + UMP (R02327). Catalysed by uridine kinase: udk.
Uridine => UMP. dUTP + Uridine <=> dUDP + UMP (R02332). Catalysed by uridine kinase: udk.
dUMP => dUDP. ATP + dUMP <=> ADP + dUDP (R02098, EC 2.7.4.9). Catalysed by dTMP kinase: tmk.
dUMP => Deoxyuridine. dUMP + H2O <=> Deoxyuridine + Orthophosphate (R02102, EC 3.1.3.5). Catalysed by 5'-nucleotidase: KHQ32_02135.
Deoxyuridine => dUMP. ATP + Deoxyuridine <=> ADP + dUMP (R02099, EC 2.7.1.21). Catalysed by thymidine kinase: KHQ32_06360.
dTMP => Thymidine. dTMP + H2O <=> Thymidine + Orthophosphate (R01569, EC 3.1.3.5). Catalysed by 5'-nucleotidase: KHQ32_02135.
Thymidine => dTMP. ATP + Thymidine <=> ADP + dTMP (R01567, EC 2.7.1.21). Catalysed by thymidine kinase: KHQ32_06360.
Cytidine => CMP. ATP + Cytidine <=> ADP + CMP (R00513, EC 2.7.1.48). Catalysed by uridine kinase: udk.
CMP => Cytidine. CMP + H2O <=> Cytidine + Orthophosphate (R00511, EC 3.1.3.5). Catalysed by 5'-nucleotidase: KHQ32_02135.
Cytidine => CMP. UTP + Cytidine <=> UDP + CMP (R00516). Catalysed by uridine kinase: udk.
CMP <=> CDP. ATP + CMP <=> ADP + CDP (R00512, EC 2.7.4.25). Catalysed by CMP/dCMP kinase: cmk (KHQ32_03875).
dCMP => dUMP. dCMP + H2O <=> dUMP + Ammonia (R01663, EC 3.5.4.12). Catalysed by dCMP deaminase: KHQ32_01285.
dCMP => Deoxycytidine. dCMP + H2O <=> Deoxycytidine + Orthophosphate (R01664, EC 3.1.3.5). Catalysed by 5'-nucleotidase: KHQ32_02135.
dCMP <=> dCDP. ATP + dCMP <=> ADP + dCDP (R01665, EC 2.7.4.25). Catalysed by CMP/dCMP kinase: cmk.
2'-Deoxy-5-hydroxymethylcytidine-5'-diphosphate => 2'-Deoxy-5-hydroxymethylcytidine-5'-triphosphate. 2'-Deoxy-5-hydroxymethylcytidine-5'-diphosphate + ATP <=> 2'-Deoxy-5-hydroxymethylcytidine-5'-triphosphate + ADP (R00139, EC 2.7.4.6). Catalysed by nucleoside-diphosphate kinase: ndk.
Deoxycytidine => Deoxyuridine. Deoxycytidine + H2O <=> Deoxyuridine + Ammonia (R02485, EC 3.5.4.5). Catalysed by cytidine deaminase: KHQ32_04745.
Cytidine => CMP. GTP + Cytidine <=> GDP + CMP (R00517, EC 2.7.1.48). Catalysed by uridine kinase: udk.
Cytidine => CMP. dATP + Cytidine <=> dADP + CMP (R01548). Catalysed by uridine kinase: udk.
Cytidine => Uridine. Cytidine + H2O <=> Uridine + Ammonia (R01878, EC 3.5.4.5). Catalysed by cytidine deaminase: KHQ32_04745.
Cytidine => CMP. dGTP + Cytidine <=> dGDP + CMP (R02091). Catalysed by uridine kinase: udk.
Cytidine => CMP. dCTP + Cytidine <=> dCDP + CMP (R02371). Catalysed by uridine kinase: udk.
Cytidine => CMP. dUTP + Cytidine <=> dUDP + CMP (R02372). Catalysed by uridine kinase: udk.
2',3'-Cyclic UMP => 3'-UMP. 2',3'-Cyclic UMP + H2O <=> 3'-UMP (R03538, EC 3.1.4.16). Catalysed by 2',3'-cyclic-nucleotide 2'-phosphodiesterase / 3'-nucleotidase: KHQ32_04925.
3'-UMP => Uridine. 3'-UMP + H2O <=> Uridine + Orthophosphate (R01877, EC 3.1.3.6). Catalysed by 2',3'-cyclic-nucleotide 2'-phosphodiesterase / 3'-nucleotidase: KHQ32_04925.
2',3'-Cyclic CMP => 3'-CMP. 2',3'-Cyclic CMP + H2O <=> 3'-CMP (R03929, EC 3.1.4.16). Catalysed by 2',3'-cyclic-nucleotide 2'-phosphodiesterase / 3'-nucleotidase: KHQ32_04925.
3'-CMP => Cytidine. 3'-CMP + H2O <=> Cytidine + Orthophosphate (R02370, EC 3.1.3.6). Catalysed by 2',3'-cyclic-nucleotide 2'-phosphodiesterase / 3'-nucleotidase: KHQ32_04925.

[Compounds on the reference map, across all species]
UDP; DNA; RNA; CMP; CTP; L-Glutamine; UTP; Urea; beta-Alanine; UMP; Uracil; CDP; 5-Phospho-alpha-D-ribose 1-diphosphate; Carbamoyl phosphate; Thymine; Thymidine; 3-Oxopropanoate; dCMP; Orotate; Uridine; (S)-Dihydroorotate; dTDP; dTMP; dUMP; Cytosine; Malonate; 5,6-Dihydrouracil; N-Carbamoyl-L-aspartate; dCTP; dTTP; dUTP; Cytidine; Deoxyuridine; 2-Deoxy-D-ribose 1-phosphate; dCDP; Barbiturate; Deoxycytidine; 3',5'-Cyclic CMP; 3-Hydroxypropanoate; Orotidine 5'-phosphate; Pseudouridine 5'-phosphate; (R)-3-Amino-2-methylpropanoate; dUDP; 3'-UMP; Carbamate; Pseudouridine; Methylmalonate; 2',3'-Cyclic CMP; 2',3'-Cyclic UMP; 5-Methylcytosine; 3-Ureidopropionate; 5-Hydroxymethyldeoxycytidylate; 5-Methylbarbiturate; 3'-CMP; P1,P4-Bis(5'-uridyl) tetraphosphate; 2'-Deoxy-5-hydroxymethylcytidine-5'-diphosphate; 2'-Deoxy-5-hydroxymethylcytidine-5'-triphosphate; 3-Oxo-3-ureidopropanoate; (Z)-3-Ureidoacrylate peracid; (Z)-3-Peroxyaminoacrylate; Aminoacrylate; Ureidoacrylate; 3-Oxo-3-ureidoisobutyrate; (R)-5,6-Dihydrothymine; (R)-3-Ureidoisobutyrate; 3',5'-Cyclic UMP

[Modules complete in this genome]
Pyrimidine ribonucleotide biosynthesis, UMP => UDP/UTP,CDP/CTP (M00052)
Deoxyribonucleotide biosynthesis, ADP/GDP/CDP/UDP => dATP/dGTP/dCTP/dUTP (M00053)
Pyrimidine deoxyribonucleotide biosynthesis, UDP => dTTP (M00938)

[Related pathways]
Pentose phosphate pathway; Arginine biosynthesis; Alanine, aspartate and glutamate metabolism; Valine, leucine and isoleucine degradation
